dTDP-L-daunosamine biosynthesis in an organism or community that the file does not name
Subsystem of Rectum.out.p_ctg.gfa.seq.fa.len.circular.fa.121 (ParkinsonLab/ChickenGIT_modeling), a genome-scale metabolic model of an organism or community that the file does not name. It holds 3 reactions and 2 genes.

1. dTTP:alpha-D-glucose-1-phosphate thymidylyltransferase (rxn01675_c0), EC 2.7.7.24
   Glucose-1-phosphate + TTP ⇌ PPi + dTDPglucose  (cytosol)
   Genes: Rectum_out_p_ctg_gfa_seq_fa_len_circular_408447_409319

2. dTDPglucose 4,6-hydro-lyase (rxn01997_c0), EC 4.2.1.46
   dTDPglucose → H2O + dTDP-4-oxo-6-deoxy-D-glucose  (cytosol)
   Genes: Rectum_out_p_ctg_gfa_seq_fa_len_circular_410041_410991

3. dTDP-4-dehydro-6-deoxy-D-glucose 3,5-epimerase (rxn02000_c0), EC 5.1.3.13
   dTDP-4-oxo-6-deoxy-D-glucose ⇌ dTDP-4-oxo-L-rhamnose  (cytosol)